UDP-N-acetyl-D-glucosamine biosynthesis I in an organism or community that the file does not name
Subsystem of Generated by homology with MetaCyc database (JunGeng/Microbiota-D3), a genome-scale metabolic model of an organism or community that the file does not name. It holds 3 reactions and 4 genes.

reaction | equation | compartment | EC | gene rule | PMID
phosphohexose isomerase;phosphoglucose isomerase;glucose-6-phosphate isomerase;Glucose-6-phosphate isomerase;glucose 6-phosphate isomerase | D-glucose-6-phosphate <-> beta-D-fructofuranose 6-phosphate | system | 5.3.1.9 | YP_007823092.1 | -
glutamine:fructose-6-phosphate amidotransferase;D-glucosamine-6-phosphate synthase;glutaminemdashfructose-6-phosphate transaminase;glucosamine:fructose-6-phosphate aminotransferase;L-glutaminemdashD-fructose-6-phosphate aminotransferase;glucosamine-fructose-6-phosphate aminotransferase | beta-D-fructofuranose 6-phosphate + L-glutamine <-> D-Glucosamine phosphate + L-glutamate | system | 2.6.1.16 | YP_007822489.1 or YP_007824761.1 | -
phosphoglucosamine mutase | D-Glucosamine phosphate <-> alpha-D-glucosamine 1-phosphate | system | 5.4.2.10 | YP_007822682.1 | -

Genes: YP_007822489.1, YP_007824761.1, YP_007822682.1, YP_007823092.1